De Novo Triacylglycerol Biosynthesis TG(20:0/24:0/24:0) (SMP0067584, PW068594)

Organism: Mus musculus
Category: Metabolic

Reactions
1. NADH + Dihydroxyacetone phosphate + Hydrogen Ion => NAD + Glycerol 3-phosphate; catalyst: Glycerol-3-phosphate dehydrogenase [NAD(+)], cytoplasmic (Gpd1)
2. Eicosanoyl-CoA + Glycerol 3-phosphate => Coenzyme A + LPA(20:0/0:0); catalyst: Glycerol-3-phosphate acyltransferase 1, mitochondrial (Gpam)
3. Transport: LPA(20:0/0:0) [Mitochondrial Outer Membrane] => LPA(20:0/0:0) [Endoplasmic Reticulum Membrane]
4. Tetracosanoyl-CoA + LPA(20:0/0:0) => Coenzyme A + PA(20:0/24:0); catalyst: 1-acyl-sn-glycerol-3-phosphate acyltransferase beta (Agpat2)
5. Water + PA(20:0/24:0) => DG(20:0/24:0/0:0) + Phosphate; catalyst: Phosphatidate phosphatase LPIN1 (Lpin1)
6. Tetracosanoyl-CoA + DG(20:0/24:0/0:0) => Coenzyme A + TG(20:0/24:0/24:0); catalyst: Diacylglycerol O-acyltransferase 1 (Dgat1)

Linked pathways
Glycolysis via Dihydroxyacetone phosphate

Proteins
Diacylglycerol O-acyltransferase 1 (Dgat1, Q9Z2A7); Glycerol-3-phosphate acyltransferase 1, mitochondrial (Gpam, Q61586); Phosphatidate phosphatase LPIN1 (Lpin1, Q91ZP3); 1-acyl-sn-glycerol-3-phosphate acyltransferase beta (Agpat2, Q8K3K7); Glycerol-3-phosphate dehydrogenase [NAD(+)], cytoplasmic (Gpd1, P13707)

Metabolites
Coenzyme A; DG(20:0/24:0/0:0); Dihydroxyacetone phosphate; Eicosanoyl-CoA; Glycerol 3-phosphate; Hydrogen Ion; LPA(20:0/0:0); NAD; NADH; PA(20:0/24:0); Phosphate; TG(20:0/24:0/24:0); Tetracosanoyl-CoA; Water

Description
A triglyceride (TG, triacylglycerol, TAG, or triacylglyceride) is an ester derived from glycerol and three fatty acids. Triglycerides are the main constituents of body fat in humans and other animals, as well as vegetable fat. They are also present in the blood to enable the bidirectional transference of adipose fat and blood glucose from the liver, and are a major component of human skin oils (Wikipedia). De novo biosynthesis of triglycerides is also known as the phosphatidic acid pathway, and it is mainly associated with the liver and adipose tissue. All membrane-localized enzymes are coloured dark green in the image. First, dihydroxyacetone phosphate (or glycerone phosphate) from glycolysis is used by the cytosolic enzyme glycerol-3-phosphate dehydrogenase [NAD(+)] to synthesize sn-glycerol 3-phosphate. Second, the mitochondrial outer membrane enzyme glycerol-3-phosphate acyltransferase esterifies an acyl-group to the sn-1 position of sn-glycerol 3-phosphate to form 1-acyl-sn-glycerol 3-phosphate (lysophosphatidic acid or LPA). The next three steps are localized to the endoplasmic reticulum membrane. The enzyme 1-acyl-sn-glycerol-3-phosphate acyltransferase converts LPA into phosphatidic acid (1,2-diacyl-sn-glycerol 3-phosphate) by esterifying an acyl-group to the sn-2 position of the glycerol backbone. Next, magnesium-dependent phosphatidate phosphatase catalyzes the conversion of phosphatidic acid into diacylglycerol. Last, the enzyme diacylglycerol O-acyltransferase synthesizes triacylglycerol from diacylglycerol and a fatty acyl-CoA.